Exchange/demand reaction in Haemophilus haemolyticus M19501
Subsystem of AGORA 1.03 Haemophilus haemolyticus M19501, a genome-scale metabolic model of Haemophilus haemolyticus M19501. It holds 136 reactions and 115 genes.

reaction | equation | compartment | EC | gene rule | PMID
Demand for ATP, Cytosolic | ATP + H2O => ADP + H+ + phosphate | cytosol | - | - | -
DNA replication | => DNA replication | cytosol | - | g.23309.CDS.1797 and g.23309.CDS.977 and g.23309.CDS.1463 and g.23309.CDS.55 and (g.23309.CDS.1398 or g.23309.CDS.574) and g.23309.CDS.541 and g.23309.CDS.991 and g.23309.CDS.1366 and unknown genes and g.23309.CDS.761 and (g.23309.CDS.101 or g.23309.CDS.230) and (g.23309.CDS.287 or g.23309.CDS.597) and unknown gene and g.23309.CDS.1540 and g.23309.CDS.460 and unknown genes and g.23309.CDS.738 and g.23309.CDS.268 and unknown genes and g.23309.CDS.1810 | -
Protein biosynthesis | => Protein biosynthesis | cytosol | - | g.23309.CDS.1141 and g.23309.CDS.1024 and unknown gene and (g.23309.CDS.1433 or g.23309.CDS.39) and g.23309.CDS.1805 and g.23309.CDS.1328 and (g.23309.CDS.839 or g.23309.CDS.1448) and g.23309.CDS.807 and g.23309.CDS.1813 and g.23309.CDS.1547 and g.23309.CDS.880 and g.23309.CDS.1173 and g.23309.CDS.523 and g.23309.CDS.1706 and unknown gene and g.23309.CDS.1657 and g.23309.CDS.1647 and g.23309.CDS.1091 and g.23309.CDS.981 and g.23309.CDS.762 and g.23309.CDS.433 and (g.23309.CDS.903 or g.23309.CDS.1431) and g.23309.CDS.1394 and g.23309.CDS.1306 and g.23309.CDS.427 and g.23309.CDS.1795 and g.23309.CDS.1707 and g.23309.CDS.556 and g.23309.CDS.206 and g.23309.CDS.152 and g.23309.CDS.226 and g.23309.CDS.1491 and g.23309.CDS.1825 and g.23309.CDS.1009 and g.23309.CDS.1571 and g.23309.CDS.366 and g.23309.CDS.1487 and g.23309.CDS.479 and g.23309.CDS.1259 and g.23309.CDS.1167 and g.23309.CDS.668 and g.23309.CDS.144 and g.23309.CDS.1684 and g.23309.CDS.795 and g.23309.CDS.1597 and unknown gene and g.23309.CDS.1291 and g.23309.CDS.1459 and g.23309.CDS.1490 and g.23309.CDS.468 and g.23309.CDS.787 and g.23309.CDS.1383 and g.23309.CDS.1130 and g.23309.CDS.1050 and g.23309.CDS.684 and g.23309.CDS.1703 and g.23309.CDS.1377 and g.23309.CDS.1620 and g.23309.CDS.1443 and g.23309.CDS.1399 and g.23309.CDS.1082 and g.23309.CDS.673 and g.23309.CDS.1271 and (g.23309.CDS.503 or g.23309.CDS.1643) and g.23309.CDS.836 and (g.23309.CDS.1252 or g.23309.CDS.899) and g.23309.CDS.1125 and g.23309.CDS.1258 and (g.23309.CDS.754 or g.23309.CDS.1781 or g.23309.CDS.796 or g.23309.CDS.1670) and g.23309.CDS.1708 and g.23309.CDS.1663 and g.23309.CDS.1343 and g.23309.CDS.263 and (g.23309.CDS.1526 or g.23309.CDS.861) and g.23309.CDS.445 and g.23309.CDS.1550 and g.23309.CDS.1698 | -
RNA transcription | => RNA transcription | cytosol | - | unknown gene and g.23309.CDS.1035 and g.23309.CDS.89 and g.23309.CDS.6 and g.23309.CDS.384 and g.23309.CDS.1591 and unknown gene and g.23309.CDS.1417 and (g.23309.CDS.1605 or g.23309.CDS.789) and g.23309.CDS.986 and (g.23309.CDS.860 or g.23309.CDS.1555) and g.23309.CDS.975 and g.23309.CDS.381 | -
Boundary reactions, cytosol, leaves the system: 5-Methylthio-D-ribose; L-homocysteine.
Boundary reactions, cytosol, both ways: 4,5-dihydroxy-2,3-pentanedione; Produced biomass.
Boundary reactions, extracellular space, both ways: meso-2,6-Diaminoheptanedioate; L-dopa; 4-Aminobenzoate; 4-hydroxybenzoate; 5-hydroxy-L-tryptophan; acetate; acetaldehyde; N-acetyl-D-glucosamine; Adenosine; L-alanine; L-alanyl-L-aspartate; L-alanyl-L-glutamine; L-alanyl-L-glutamate; L-alanylglycine; L-alanyl-L-histidine; L-alanyl-L-leucine; L-alanyl-L-threonine; Arbutin; L-argininium(1+); L-asparagine; L-aspartate(1-); calcium(2+); Cadmium; L-cysteinylglycine; Choline; Chloride; carbon dioxide; Co2+; Cu2+; L-cysteine; Cytidine; 2-deoxyadenosine; Deoxycytidine; Deoxyguanosine; Deoxyinosine; dopaminium(1+); Deoxyuridine; Fe2+; Fe3+; Folate; Formate; D-Fructose; Fumarate; D-Galactose; galactitol; D-Glucosamine; glycolaldehyde; D-glucose; L-glutamine; L-glutamate(1-); Glycine; Glycyl-L-asparagine; Glycyl-L-aspartate; Glycerol; Glycerol 3-phosphate; Gly-Cys; Glycyl-L-glutamine; Glycyl-L-glutamate; Glycylleucine; Glycyl-L-methionine; Glycylphenylalanine; Glycylproline; Glycyl-L-tyrosine; Guanine; proton; Water; Hexadecanoate (n-C16:0); L-histidine; histamium; L-isoleucine; Inosine; potassium; (R)-lactate; (S)-lactate; L-leucine; L-lysinium(1+); (S)-malate(2-); Maltose; D-Mannose; D-Methionine; L-methionine; L-methionyl-L-alanine; L-methionine-R-sulfoxide; L-Methionine Sulfoxide; magnesium; Mn2+; D-Mannitol; Sodium; Nicotinate; Ammonium; NMN; O2; octadecanoate (n-C18:0); Ornithine; L-phenylalanine; Protoheme; hydrogenphosphate; (R)-Pantothenate; propionate; Diphosphate; Phenylpropanoate; L-proline; Putrescine; Pyridoxamine; Pyridoxal; Pyridoxine; D-ribose; Salicin; D-glucitol; L-serine; Siroheme; sulfate; Spermidine; serotonin(1+); Succinate; Sucrose; Thiamin; L-threonine; Thymidine; Trehalose; tryptaminium; tetradecanoate (n-C14:0); tyraminium; L-tyrosine; uracil; Uridine; L-valine; Zinc.

Genes: g.23309.CDS.1797, g.23309.CDS.977, g.23309.CDS.1463, g.23309.CDS.55, g.23309.CDS.1398, g.23309.CDS.574, g.23309.CDS.541, g.23309.CDS.991, g.23309.CDS.1366, g.23309.CDS.761, g.23309.CDS.101, g.23309.CDS.230, g.23309.CDS.287, g.23309.CDS.597, g.23309.CDS.1540, g.23309.CDS.460, g.23309.CDS.738, g.23309.CDS.268, g.23309.CDS.1810, g.23309.CDS.1141, g.23309.CDS.1024, g.23309.CDS.1433, g.23309.CDS.39, g.23309.CDS.1805, g.23309.CDS.1328, g.23309.CDS.839, g.23309.CDS.1448, g.23309.CDS.807, g.23309.CDS.1813, g.23309.CDS.1547, g.23309.CDS.880, g.23309.CDS.1173, g.23309.CDS.523, g.23309.CDS.1706, g.23309.CDS.1657, g.23309.CDS.1647, g.23309.CDS.1091, g.23309.CDS.981, g.23309.CDS.762, g.23309.CDS.433, g.23309.CDS.903, g.23309.CDS.1431, g.23309.CDS.1394, g.23309.CDS.1306, g.23309.CDS.427, g.23309.CDS.1795, g.23309.CDS.1707, g.23309.CDS.556, g.23309.CDS.206, g.23309.CDS.152, g.23309.CDS.226, g.23309.CDS.1491, g.23309.CDS.1825, g.23309.CDS.1009, g.23309.CDS.1571, g.23309.CDS.366, g.23309.CDS.1487, g.23309.CDS.479, g.23309.CDS.1259, g.23309.CDS.1167, g.23309.CDS.668, g.23309.CDS.144, g.23309.CDS.1684, g.23309.CDS.795, g.23309.CDS.1597, g.23309.CDS.1291, g.23309.CDS.1459, g.23309.CDS.1490, g.23309.CDS.468, g.23309.CDS.787, g.23309.CDS.1383, g.23309.CDS.1130, g.23309.CDS.1050, g.23309.CDS.684, g.23309.CDS.1703, g.23309.CDS.1377, g.23309.CDS.1620, g.23309.CDS.1443, g.23309.CDS.1399, g.23309.CDS.1082, g.23309.CDS.673, g.23309.CDS.1271, g.23309.CDS.503, g.23309.CDS.1643, g.23309.CDS.836, g.23309.CDS.1252, g.23309.CDS.899, g.23309.CDS.1125, g.23309.CDS.1258, g.23309.CDS.754, g.23309.CDS.1781, g.23309.CDS.796, g.23309.CDS.1670, g.23309.CDS.1708, g.23309.CDS.1663, g.23309.CDS.1343, g.23309.CDS.263, g.23309.CDS.1526, g.23309.CDS.861, g.23309.CDS.445, g.23309.CDS.1550, g.23309.CDS.1698, g.23309.CDS.1035, g.23309.CDS.89, g.23309.CDS.6, g.23309.CDS.384, g.23309.CDS.1591, g.23309.CDS.1417, g.23309.CDS.1605, g.23309.CDS.789, g.23309.CDS.986, g.23309.CDS.860, g.23309.CDS.1555, g.23309.CDS.975, g.23309.CDS.381